Reactions with no subsystem in Thermotoga thermarum DSM 5069 (part 3 of 3)
Subsystem of Path2Models BMID000000140813, a genome-scale metabolic model of Thermotoga thermarum DSM 5069. It holds 505 reactions and 259 genes.

reaction | equation | compartment | EC | gene rule | PMID
MNXR35946_i: Monocarboxylic acid amide amidohydrolase | H2O + monocarboxylic acid amide ⇌ H(+) + NH4(+) + fatty acid anion | intracellular | 3.5.1.4 | MetaCyc_GHXV_820_MONOMER | -
MNXR61866_i | fatty acid anion + 1-alkyl-glycerone 3-phosphate ⇌ 1-acylglycerone 3-phosphate + fatty alcohol | intracellular | 2.5.1.26 | MetaCyc_GHXV_1401_MONOMER | -
MNXR7062_i: N-Acyl-D-amino acid amidohydrolase | H2O + a N-acyl-D-amino acid ⇌ fatty acid anion + a D-amino acid | intracellular | 3.5.1.81 | MetaCyc_GHXV_1353_MONOMER | -
MNXR61745_i | H2O + a protein with N-terminal D-amino acid ⇌ a peptide + a D-amino acid | intracellular | 3.4.11.19 | MetaCyc_GHXV_228_MONOMER or MetaCyc_GHXV_1358_MONOMER | -
MNXR61744_i | H2O + a protein with N-terminal methionine ⇌ L-methionine zwitterion + a peptide | intracellular | 3.4.11.18 | MetaCyc_GHXV_738_MONOMER | -
MNXR61801_i | a cleaved type IV prepillin + a peptide ⇌ a type IV prepillin | intracellular | 3.4.23.43 | MetaCyc_GHXV_7_MONOMER | -
MNXR61786_i | H2O + a peptide with a leader sequence ⇌ a leader sequence + a peptide | intracellular | 3.4.21.89 | MetaCyc_GHXV_803_MONOMER | -
MNXR61856_i | 2 H(+) + an N-acylated amino acid + a peptide ⇌ an N-acylated peptide + H2O | intracellular | 3.4.19.1 | MetaCyc_GHXV_577_MONOMER | -
MNXR61742_i | protein polypeptide chain ⇌ a peptide | intracellular | 3.4.11.15, 3.4.11.20, 3.4.11.21, 3.4.11.3, 3.4.11.6, 3.4.18.1, 3.4.21.-, 3.4.21.1, 3.4.21.10, 3.4.21.100, 3.4.21.102, 3.4.21.103, 3.4.21.106, 3.4.21.107, 3.4.21.108, 3.4.21.109, 3.4.21.112, 3.4.21.117, 3.4.21.118, 3.4.21.12, 3.4.21.19, 3.4.21.2, 3.4.21.20, 3.4.21.25, 3.4.21.26, 3.4.21.3, 3.4.21.34, 3.4.21.35, 3.4.21.36, 3.4.21.37, 3.4.21.39, 3.4.21.4, 3.4.21.48, 3.4.21.49, 3.4.21.50, 3.4.21.53, 3.4.21.57, 3.4.21.59, 3.4.21.61, 3.4.21.62, 3.4.21.63, 3.4.21.64, 3.4.21.65, 3.4.21.66, 3.4.21.67, 3.4.21.70, 3.4.21.71, 3.4.21.76, 3.4.21.78, 3.4.21.79, 3.4.21.80, 3.4.21.81, 3.4.21.82, 3.4.21.90, 3.4.21.91, 3.4.21.92, 3.4.21.93, 3.4.21.94, 3.4.21.96, 3.4.21.97, 3.4.21.99, 3.4.22.1, 3.4.22.10, 3.4.22.15, 3.4.22.16, 3.4.22.2, 3.4.22.25, 3.4.22.27, 3.4.22.3, 3.4.22.30, 3.4.22.31, 3.4.22.32, 3.4.22.33, 3.4.22.34, 3.4.22.35, 3.4.22.37, 3.4.22.38, 3.4.22.39, 3.4.22.41, 3.4.22.42, 3.4.22.43, 3.4.22.44, 3.4.22.46, 3.4.22.47, 3.4.22.48, 3.4.22.50, 3.4.22.51, 3.4.22.52, 3.4.22.6, 3.4.22.67, 3.4.22.7, 3.4.22.8, 3.4.23.1, 3.4.23.12, 3.4.23.16, 3.4.23.18, 3.4.23.19, 3.4.23.2, 3.4.23.20, 3.4.23.21, 3.4.23.22, 3.4.23.23, 3.4.23.24, 3.4.23.25, 3.4.23.26, 3.4.23.28, 3.4.23.29, 3.4.23.3, 3.4.23.30, 3.4.23.31, 3.4.23.32, 3.4.23.34, 3.4.23.40, 3.4.23.41, 3.4.23.42, 3.4.23.44, 3.4.23.47, 3.4.23.49, 3.4.23.5, 3.4.24.1, 3.4.24.11, 3.4.24.12, 3.4.24.15, 3.4.24.17, 3.4.24.18, 3.4.24.20, 3.4.24.21, 3.4.24.22, 3.4.24.23, 3.4.24.24, 3.4.24.25, 3.4.24.26, 3.4.24.27, 3.4.24.28, 3.4.24.29, 3.4.24.30, 3.4.24.31, 3.4.24.33, 3.4.24.34, 3.4.24.35, 3.4.24.36, 3.4.24.37, 3.4.24.38, 3.4.24.39, 3.4.24.40, 3.4.24.41, 3.4.24.42, 3.4.24.43, 3.4.24.44, 3.4.24.45, 3.4.24.46, 3.4.24.47, 3.4.24.48, 3.4.24.49, 3.4.24.50, 3.4.24.51, 3.4.24.52, 3.4.24.53, 3.4.24.54, 3.4.24.6, 3.4.24.60, 3.4.24.61, 3.4.24.62, 3.4.24.63, 3.4.24.65, 3.4.24.66, 3.4.24.67, 3.4.24.69, 3.4.24.72, 3.4.24.73, 3.4.24.74, 3.4.24.78, 3.4.24.81, 3.4.24.83, 3.4.24.85, 3.4.25.1, 5.3.4.1 | MetaCyc_GHXV_1691_MONOMER or MetaCyc_GHXV_218_MONOMER or MetaCyc_GHXV_1174_MONOMER or MetaCyc_GHXV_1175_MONOMER or MetaCyc_GHXV_126_MONOMER or MetaCyc_GHXV_365_MONOMER or MetaCyc_GHXV_1890_MONOMER | -
MNXR61809_i | H2O + a O-sialoglycoprotein ⇌ a peptide | intracellular | 3.4.24.57 | MetaCyc_GHXV_364_MONOMER | -
MNXR61807_i | H2O + protein polypeptide chain ⇌ a peptide | intracellular | 3.4.24.-, 3.4.24.55, 3.4.24.76, 3.4.24.77 | MetaCyc_GHXV_1174_MONOMER or MetaCyc_GHXV_1175_MONOMER | -
MNXR61783_i | oligopeptide ⇌ a peptide | intracellular | 3.4.21.83, 3.4.24.16, 3.4.24.70 | MetaCyc_GHXV_1174_MONOMER or MetaCyc_GHXV_1175_MONOMER | -
MNXR37108_i | a tetrahydrofolate-glutamate + ATP + L-glutamate ⇌ a tetrahydrofolate-glutamate + ADP + phosphate | intracellular | 6.3.2.17 | MetaCyc_GHXV_2011_MONOMER | -
MNXR61851_i | CoA + acetoacetyl-CoA ⇌ 2 acetyl-CoA(4-) | intracellular | 2.3.1.9 | MetaCyc_GHXV_1278_MONOMER | -
MNXR9151_i: 2-amino-4-ketopentanoate thiolase | CoA + 2-amino-4-oxopentanoic acid zwitterion ⇌ D-alanine zwitterion + acetyl-CoA(4-) | intracellular | 2.3.1.- | - | -
MNXR21182_i | 4 H2O + 2 a peptidoglycan dimer (mycobacteria) ⇌ H(+) + a peptidoglycan with D,D cross-links (mycobacteria) + 4 D-alanine zwitterion + ω, mono-trans,octa-cis-decaprenyl diphosphate | intracellular | - | MetaCyc_GHXV_217_MONOMER | -
MNXR21372_i | H(+) + ω, mono-trans,octa-cis-decaprenyl diphosphate + a peptidoglycan dimer (mycobacteria) ⇌ 2 N-acetylglucosamine--N-acetylmuramyl-(pentapeptide) pyrophosphoryl-decaprenol | intracellular | 2.4.1.- | MetaCyc_GHXV_217_MONOMER | -
MNXR62270_i | H(+) + N-acetylglucosamine--N-acetylmuramyl-(pentapeptide) pyrophosphoryl-decaprenol + UDP ⇌ N-acetylmuramoyl-pentapeptide-diphospho-decaprenol + UDP-N-acetyl-alpha-D-glucosamine(2-) | intracellular | 2.4.1.227 | MetaCyc_GHXV_703_MONOMER | -
MNXR62269_i | UDP-N-acetylmuramoyl-L-alanyl-D-glutamyl-6-carboxy-L-lysyl-D-alanyl-D-alanine + trans,octacis-decaprenyl phosphate ⇌ N-acetylmuramoyl-pentapeptide-diphospho-decaprenol + UMP(2-) | intracellular | 2.7.8.- | MetaCyc_GHXV_1852_MONOMER | -
MNXR37391_i | ditrans,octacis-undecaprenyl phosphate + UDP-N-acetylmuramoyl-L-alanyl-γ-D-glutamyl-L-lysyl-D-alanine ⇌ N-acetylmuramoyl-L-alanyl-γ-D-glutamyl-L-lysyl- D-alanyl-diphosphoundecaprenol + UMP(2-) | intracellular | 2.7.8.13 | MetaCyc_GHXV_1852_MONOMER | -
MNXR62354_i | H(+) + N-acetylmuramoyl-L-alanyl-D-glutamyl-L-lysyl-D-alanine-diphosphoundecaprenyl-N-acetylglucosamine + UDP ⇌ N-acetylmuramoyl-L-alanyl-γ-D-glutamyl-L-lysyl- D-alanyl-diphosphoundecaprenol + UDP-N-acetyl-alpha-D-glucosamine(2-) | intracellular | 2.4.1.227 | MetaCyc_GHXV_703_MONOMER | -
MNXR36198_i | UDP-N-acetylmuramoyl-L-alanyl-gamma-D-glutamyl-L-lysyl-D-alanyl-D-alanine(3-) + ditrans,octacis-undecaprenyl phosphate ⇌ undecaprenyldiphosphonato-N-acetylmuramoyl-L-alanyl-D-gamma-glutamyl-L-lysyl-D-alanyl-D-alanine + UMP(2-) | intracellular | 2.7.8.13 | MetaCyc_GHXV_1852_MONOMER | -
MNXR61617_i | UMP(2-) + α-D-galactosyl-diphosphoundecaprenol ⇌ ditrans,octacis-undecaprenyl phosphate + UDP-alpha-D-galactose | intracellular | 2.7.8.6 | MetaCyc_GHXV_1649_MONOMER | -
MNXR21181_i | 4 H2O + 2 a peptidoglycan dimer (mycobacteria) ⇌ H(+) + a peptidoglycan with L,D cross-links (mycobacteria) + 4 D-alanine zwitterion + ω, mono-trans,octa-cis-decaprenyl diphosphate | intracellular | - | - | -
MNXR62348_i | a peptidoglycan dimer (meso-diaminopimelate containing) + 2 H2O ⇌ a peptidoglycan with D,D cross-links (meso-diaminopimelate containing) + 2 D-alanine zwitterion + Undecaprenyl diphosphate | intracellular | 3.4.16.4 | MetaCyc_GHXV_2023_MONOMER | -
MNXR61525_i | undecaprenyldiphosphonato-N-acetyl-(N-acetylglucosaminyl)muramoyl-L-alanyl-gamma-D-glutamyl-L-lysyl-D-alanyl-D-alanine + peptidoglycan ⇌ peptidoglycan + Undecaprenyl diphosphate | intracellular | 2.4.1.129 | MetaCyc_GHXV_217_MONOMER or MetaCyc_GHXV_2023_MONOMER | -
MNXR62355_i | H(+) + a peptidoglycan dimer (tetrapeptide) + Undecaprenyl diphosphate ⇌ 2 N-acetylmuramoyl-L-alanyl-D-isoglutaminyl-N-(β-D-asparaginyl)-L-lysyl-D-alanine-diphosphoundecaprenyl-N-acetylglucosamine | intracellular | 2.4.1.129 | MetaCyc_GHXV_217_MONOMER or MetaCyc_GHXV_2023_MONOMER | -
MNXR62347_i | H(+) + a peptidoglycan dimer (S. aureus) + Undecaprenyl diphosphate ⇌ 2 undecaprenyldiphospho-N-acetyl-(N-acetylglucosaminyl)muramoyl-L-alanyl-D-isoglutaminyl-(glycyl)5-L-lysyl-D-alanyl-D-alanine | intracellular | 2.4.1.129 | MetaCyc_GHXV_217_MONOMER or MetaCyc_GHXV_2023_MONOMER | -
MNXR63920_i | H(+) + a peptidoglycan dimer (meso-diaminopimelate containing) + Undecaprenyl diphosphate ⇌ 2 N-acetylmuramoyl-L-alanyl-D-glutamyl-meso-2,6-diaminopimelyl-D-alanyl-D-alanine-diphosphoundecaprenyl-N-acetylglucosamine | intracellular | 2.4.1.129 | MetaCyc_GHXV_217_MONOMER or MetaCyc_GHXV_2023_MONOMER | -
MNXR62357_i | H(+) + a peptidoglycan dimer (E. faeciums) + Undecaprenyl diphosphate ⇌ 2 N-acetylmuramoyl-L-alanyl-D-isoglutaminyl-N-(β-D-asparaginyl)-L-lysyl-D-alanyl-D-alanine-diphosphoundecaprenyl-N-acetylglucosamine | intracellular | 2.4.1.129 | MetaCyc_GHXV_217_MONOMER or MetaCyc_GHXV_2023_MONOMER | -
MNXR22800_i | 2 a biotinylated [BCCP monomer] ⇌ a biotinylated [BCCP dimer] | intracellular | - | - | -
MNXR61854_i | pyruvate + N-acetyl-alpha-D-mannosamine ⇌ N-acetylneuraminate | intracellular | 4.1.3.3 | MetaCyc_GHXV_92_MONOMER | -
MNXR30608_i: citrate hydroxymutase | isocitrate(3-) ⇌ citrate | intracellular | 4.2.1.3 | Theth_0202 | -
MNXR6217_i: 3-isopropylmalate dehydratase | (2S)-2-isopropylmalate(2-) ⇌ (2R,3S)-3-isopropylmalate(2-) | intracellular | 4.2.1.33 | Theth_0499 or Theth_0498 or MetaCyc_GHXV_511_MONOMER or MetaCyc_GHXV_512_MONOMER | -
MNXR32942_i | aldehydo-D-xylose ⇌ D-xylulose | intracellular | 5.3.1.5 | MetaCyc_GHXV_160_MONOMER | -
MNXR5372_i | H(+) + D-xylulose 5-phosphate(2-) + ADP ⇌ ATP + D-xylulose | intracellular | 2.7.1.17 | MetaCyc_GHXV_161_MONOMER or MetaCyc_GHXV_1144_MONOMER | -
MNXR36980_i | alpha,alpha-trehalose ⇌ beta-maltose | intracellular | 5.4.99.16 | MetaCyc_GHXV_1843_MONOMER | -
MNXR39720_i | H2O + alpha-maltotriose ⇌ beta-maltose + alpha-D-glucose | intracellular | 3.2.1.20 | - | -
MNXR39730_i | beta-D-glucose + alpha-maltotetraose ⇌ alpha-maltotriose + beta-maltose | intracellular | 2.4.1.25 | - | -
MNXR36903_i | H2O + a 1-6-α-D-glucan ⇌ a 1-6-α-D-glucan + beta-maltose | intracellular | 3.2.1.68 | MetaCyc_GHXV_1343_MONOMER | -
MNXR39737_i | alpha-maltotriose + alpha-D-glucose 1-phosphate(2-) ⇌ alpha-maltotetraose + phosphate | intracellular | 2.4.1.1 | MetaCyc_GHXV_455_MONOMER | -
MNXR37145_i | alpha-maltotetraose + alpha-D-glucose 1-phosphate(2-) ⇌ glycogen + phosphate | intracellular | 2.4.1.1 | MetaCyc_GHXV_455_MONOMER | -
MNXR61970_i | alpha-D-glucose ⇌ glycogen | intracellular | 2.4.1.18 | MetaCyc_GHXV_1859_MONOMER | -
MNXR61973_i | limit dextrin + alpha-D-glucose 1-phosphate(2-) ⇌ glycogen + phosphate | intracellular | 2.4.1.1 | MetaCyc_GHXV_455_MONOMER | -
MNXR63227_i | H2O + glycogen ⇌ linear maltodextrin | intracellular | 3.2.1.68 | MetaCyc_GHXV_1343_MONOMER | -
MNXR59286_i: 1,4-alpha-D-Glucan:orthophosphate alpha-D-glucosyltransferase | linear maltodextrin + phosphate ⇌ linear maltodextrin + alpha-D-glucose 1-phosphate(2-) | intracellular | 2.4.1.1 | MetaCyc_GHXV_455_MONOMER | -
MNXR61989_i | linear maltodextrin ⇌ alpha-maltotetraose | intracellular | - | MetaCyc_GHXV_1343_MONOMER | -
MNXR63884_i | H2O + limit dextrin ⇌ alpha-maltotetraose + a debranched limit dextrin | intracellular | 3.2.1.33 | MetaCyc_GHXV_1343_MONOMER | -
MNXR19762_i | beta-D-glucose + a debranched limit dextrin ⇌ a limit dextrin with short branches + H2O | intracellular | 3.2.1.33 | - | -
MNXR63669_i | limit dextrin ⇌ a limit dextrin with short branches | intracellular | 2.4.1.25 | - | -
MNXR37839_i | alpha-D-glucose 1-phosphate(2-) ⇌ a debranched limit dextrin + phosphate | intracellular | 2.4.1.1 | MetaCyc_GHXV_455_MONOMER | -
MNXR33869_i: alpha,alpha-trehalose:phosphate alpha-D-glucosyltransferase | alpha,alpha-trehalose + phosphate ⇌ alpha-D-glucose 1-phosphate(2-) + alpha-D-glucose | intracellular | 2.4.1.231 | MetaCyc_GHXV_1843_MONOMER | -
MNXR14470_i | H2O + nigerose ⇌ 2 alpha-D-glucose | intracellular | 3.2.1.-, 3.2.1.20, 3.2.1.3 | MetaCyc_GHXV_150_MONOMER or MetaCyc_GHXV_407_MONOMER or MetaCyc_GHXV_627_MONOMER or MetaCyc_GHXV_1157_MONOMER or MetaCyc_GHXV_1472_MONOMER or MetaCyc_GHXV_1503_MONOMER or MetaCyc_GHXV_1633_MONOMER or MetaCyc_GHXV_1794_MONOMER | -
MNXR63885_i | phosphate + alpha-D-glucose ⇌ alpha-D-glucose 1-phosphate(2-) + alpha-D-glucose | intracellular | 2.4.1.1 | MetaCyc_GHXV_455_MONOMER | -
MNXR36795_i | phosphate + α-kojibiose ⇌ beta-D-glucose 1-phosphate(2-) + alpha-D-glucose | intracellular | 2.4.1.230 | MetaCyc_GHXV_1585_MONOMER | -
MNXR37313_i | beta-D-glucose 1-phosphate(2-) ⇌ alpha-D-glucose 1-phosphate(2-) | intracellular | - | - | -
MNXR33042_i: D-Glucose-1-phosphate phosphohydrolase | H2O + alpha-D-glucose 1-phosphate(2-) ⇌ D-glucopyranose + phosphate | intracellular | 3.1.3.10 | - | -
MNXR61962_i | D-glucopyranose ⇌ keto-D-fructose | intracellular | 5.3.1.5 | MetaCyc_GHXV_160_MONOMER | -
MNXR63785_i | H(+) + UDP + alpha,alpha-trehalose ⇌ D-glucopyranose + UDP-D-glucose(2-) | intracellular | - | MetaCyc_GHXV_1843_MONOMER | -
MNXR63367_i | a glucosylated glycogenin + UDP ⇌ a glucosylated glycogenin + UDP-D-glucose(2-) | intracellular | 2.4.1.11 | MetaCyc_GHXV_1960_MONOMER | -
MNXR37560_i | a linear malto-oligosaccharide + phosphate ⇌ a linear malto-oligosaccharide + alpha-D-glucose 1-phosphate(2-) | intracellular | 2.4.1.1 | MetaCyc_GHXV_455_MONOMER | -
MNXR37545_i | an exposed unphosphorylated, (α-1,6)-branched malto-oligosaccharide tail on amylopectin + H2O ⇌ a linear malto-oligosaccharide + amylopectin | intracellular | 3.2.1.68 | MetaCyc_GHXV_1343_MONOMER | -
MNXR37629_i | a long-linear glucan + phosphate ⇌ a long-linear glucan + alpha-D-glucose 1-phosphate(2-) | intracellular | 2.4.1.1 | MetaCyc_GHXV_455_MONOMER | -
MNXR22479_i | a large-branched glucan + H2O ⇌ a long-linear glucan | intracellular | 3.2.1.41 | MetaCyc_GHXV_306_MONOMER | -
MNXR61972_i | ADP + alpha-D-glucose ⇌ ADP-D-glucose + alpha-D-glucose | intracellular | 2.4.1.21 | MetaCyc_GHXV_1960_MONOMER | -
MNXR59098_i | H2O + pullulans ⇌ alpha-maltotriose | intracellular | 3.2.1.135, 3.2.1.41, 3.2.1.54 | MetaCyc_GHXV_306_MONOMER | -
MNXR49662_i | cellodextrin ⇌ cellulose + H2O | intracellular | 3.2.1.4 | MetaCyc_GHXV_150_MONOMER or MetaCyc_GHXV_407_MONOMER or MetaCyc_GHXV_627_MONOMER or MetaCyc_GHXV_1157_MONOMER or MetaCyc_GHXV_1472_MONOMER or MetaCyc_GHXV_1503_MONOMER or MetaCyc_GHXV_1633_MONOMER or MetaCyc_GHXV_1794_MONOMER or MetaCyc_GHXV_84_MONOMER | -
MNXR56891_i: UDP-N-acetyl-D-mannosamine:N-acetyl-beta-D-glucosaminyldiphosphoundecaprenol beta-1,4-N-acetylmannosaminyltransferase | H(+) + UDP + N-acetyl-beta-D-mannosaminyl-(1->4)-N-acetyl-D-glucosaminyl undecaprenyl diphosphate ⇌ N-acetyl-D-glucosaminyldiphospho-ditrans,octacis-undecaprenol + UDP-N-acetyl-alpha-D-mannosamine | intracellular | 2.4.1.187 | MetaCyc_GHXV_681_MONOMER | -
MNXR49336_i | peptidylproline (ω = 180) ⇌ peptidylproline (ω = 0) | intracellular | 5.2.1.8 | MetaCyc_GHXV_791_MONOMER | -
MNXR20822_i | a (R)-3-hydroxycerotoyl-[acp] ⇌ a trans-hexacos-2-enoyl-[acp] + H2O | intracellular | 2.3.1.- | - | -
MNXR61924_i | D-lyxose ⇌ D-ribulose | intracellular | 5.3.1.3 | MetaCyc_GHXV_1795_MONOMER | -
MNXR14790_i: L-Ornithine:2-oxo-acid aminotransferase | L-ornithinium(1+) + a 2-oxocarboxylate ⇌ L-glutamic 5-semialdehyde zwitterion + an L-amino acid | intracellular | 2.6.1.13 | MetaCyc_GHXV_578_MONOMER | -
MNXR61750_i | dipeptide ⇌ 2 an L-amino acid | intracellular | 3.4.13.19 | MetaCyc_GHXV_234_MONOMER | -
MNXR62102_i | ATP + cob(I)yrinate a,c-diamide ⇌ adenosylcob(III)yrinate a,c-diamide + triphosphate(4-) | intracellular | 2.5.1.17 | MetaCyc_GHXV_1766_MONOMER | -
MNXR9193_i | a tRNA pseudouridine32 ⇌ a tRNA uridine32 | intracellular | 5.4.99.28 | MetaCyc_GHXV_613_MONOMER | -
MNXR9197_i | a 23S rRNA pseudouridine2457 ⇌ a 23S rRNA uridine2457 | intracellular | 5.4.99.20 | MetaCyc_GHXV_613_MONOMER | -
MNXR9199_i | a pseudouridine2605 in 23S rRNA ⇌ a 23S rRNA uridine2605 | intracellular | 5.4.99.22 | MetaCyc_GHXV_613_MONOMER | -
RXN-14006 | S-methyl-5-thio-D-ribulose 1-phosphate(2-) ⇌ 1-methylthio-xylulose 5-phosphate: C6H11O7PS | intracellular | - | - | -
MNXR9198_i | a 23S rRNA pseudouridine2604 ⇌ a uridine2604 in 23S rRNA | intracellular | 5.4.99.21 | MetaCyc_GHXV_613_MONOMER | -
MNXR21744_i | a 23S rRNA pseudouridine1911/1915/1917 ⇌ a 23S rRNA uridine1911/1915/1917 | intracellular | 5.4.99.23 | MetaCyc_GHXV_613_MONOMER | -
MNXR24087_i | H2O + a protein L-serine phosphate ⇌ a [protein]-L-serine + phosphate | intracellular | 3.1.3.- | MetaCyc_GHXV_608_MONOMER | -
MNXR11325_i | H(+) + GMP(3-) + adenosylcobalamin 5'-phosphate ⇌ adenosylcobinamide-GDP + alpha-ribazole 5'-phosphate(2-) | intracellular | 2.7.8.26 | MetaCyc_GHXV_1771_MONOMER | -
MNXR63871_i | ADP + single-stranded DNA + phosphate ⇌ a supercoiled duplex DNA + ATP | intracellular | - | MetaCyc_GHXV_10_MONOMER or MetaCyc_GHXV_570_MONOMER | -
MNXR63103_i | H2O + linustatin ⇌ beta-D-glucose + linamarin | intracellular | 3.2.1.21 | MetaCyc_GHXV_1740_MONOMER | -
MNXR19767_i | H2O + a 1,3-β-D-glucan ⇌ beta-D-glucose + a 1,3-β-D-glucan | intracellular | 3.2.1.39 | MetaCyc_GHXV_1741_MONOMER | -
MNXR63102_i | H2O + (R)-4-hydroxymandelonitrile beta-D-glucoside ⇌ beta-D-glucose + hydrogen cyanide + 4-hydroxybenzaldehyde | intracellular | 3.2.1.21 | MetaCyc_GHXV_1740_MONOMER | -
MNXR10073_i: cellobiose glucohydrolase | 2 beta-D-glucose ⇌ beta-cellobiose + H2O | intracellular | 3.2.1.108, 3.2.1.21, 3.2.1.74 | MetaCyc_GHXV_1740_MONOMER | -
MNXR49061_i | beta-D-glucose + a non glucosylated glucose acceptor ⇌ beta-D-glucoside + H2O | intracellular | 3.2.1.21 | MetaCyc_GHXV_1740_MONOMER | -
MNXR23025_i | H2O + cis-beta-D-glucosyl-2-hydroxycinnamate ⇌ beta-D-glucose + cis-2-coumarate | intracellular | 3.2.1.21 | MetaCyc_GHXV_1740_MONOMER | -
MNXR63104_i | H2O + neolinustatin ⇌ beta-D-glucose + lotaustralin | intracellular | 3.2.1.21 | MetaCyc_GHXV_1740_MONOMER | -
MNXR61839_i | H2O + 6-phosphonato-beta-D-glucosyl-(1->4)-D-glucose(2-) ⇌ beta-D-glucose + beta-D-glucose 6-phosphate(2-) | intracellular | 3.2.1.86 | MetaCyc_GHXV_457_MONOMER | -
MNXR61892_i | H2O + alpha-lactose ⇌ beta-D-glucose + beta-D-galactose | intracellular | 3.2.1.108, 3.2.1.23 | MetaCyc_GHXV_162_MONOMER or MetaCyc_GHXV_1036_MONOMER or MetaCyc_GHXV_1670_MONOMER | -
MNXR59713_i: 3-Ketolactose galactohydrolase | H2O + 3'-ketolactose ⇌ beta-D-glucose + 3-keto-beta-D-galactose | intracellular | 3.2.1.23 | MetaCyc_GHXV_162_MONOMER or MetaCyc_GHXV_1036_MONOMER or MetaCyc_GHXV_1670_MONOMER | -
MNXR8754_i | beta-D-galactose ⇌ alpha-D-galactose | intracellular | 5.1.3.3, 5.1.3.- | MetaCyc_GHXV_159_MONOMER | -
MNXR20373_i | H(+) + alpha-D-galactose 1-phosphate(2-) + ADP ⇌ ATP + alpha-D-galactose | intracellular | 2.7.1.6 | MetaCyc_GHXV_1391_MONOMER | -
MNXR22116_i | H2O + XXLG xyloglucan oligosaccharide ⇌ beta-D-galactose + XXXG xyloglucan oligosaccharide | intracellular | 3.2.1.23 | MetaCyc_GHXV_162_MONOMER or MetaCyc_GHXV_1036_MONOMER or MetaCyc_GHXV_1670_MONOMER | -
MNXR61701_i | H2O + a beta-D-galactoside ⇌ beta-D-galactose + a non galactosylated galactose acceptor | intracellular | 3.2.1.23 | MetaCyc_GHXV_162_MONOMER or MetaCyc_GHXV_1036_MONOMER or MetaCyc_GHXV_1670_MONOMER | -
MNXR22118_i | 2 H2O + XLLG xyloglucan oligosaccharide ⇌ 2 beta-D-galactose + XXXG xyloglucan oligosaccharide | intracellular | 3.2.1.23 | MetaCyc_GHXV_162_MONOMER or MetaCyc_GHXV_1036_MONOMER or MetaCyc_GHXV_1670_MONOMER | -
MNXR22117_i | H2O + XLXG xyloglucan oligosaccharide ⇌ beta-D-galactose + XXXG xyloglucan oligosaccharide | intracellular | 3.2.1.23 | MetaCyc_GHXV_162_MONOMER or MetaCyc_GHXV_1036_MONOMER or MetaCyc_GHXV_1670_MONOMER | -
MNXR63976_i | H2O + methyl β-D-glucoside 6-phosphate ⇌ methanol + beta-D-glucose 6-phosphate(2-) | intracellular | 3.2.1.86 | MetaCyc_GHXV_457_MONOMER | -
MNXR61838_i | ATP + double-stranded DNA ⇌ a negatively supercoiled DNA + ADP + phosphate | intracellular | 5.99.1.3 | MetaCyc_GHXV_190_MONOMER or MetaCyc_GHXV_1066_MONOMER or MetaCyc_GHXV_1264_MONOMER | -
MNXR20040_i | a negatively supercoiled DNA ⇌ a relaxed DNA | intracellular | 5.99.1.2 | MetaCyc_GHXV_245_MONOMER | -
MNXR61653_i | H2O + a tRNA precursor ⇌ mature tRNA + a single-stranded oligoribonucleotide | intracellular | 3.1.26.11 | MetaCyc_GHXV_1234_MONOMER | -
MNXR59230_i: aryl-sulfate sulfohydrolase | H(+) + phenol + sulfate ⇌ aryl sulfate + H2O | intracellular | 3.1.6.1 | MetaCyc_GHXV_460_MONOMER | -
MNXR24544_i | a (R)-3-hydroxylignoceroyl-[acp] ⇌ a trans-tetracos-2-enoyl-[acp] + H2O | intracellular | 2.3.1.- | - | -
MNXR24494_i | a (R)-3-hydroxyarachidoyl-[acp] ⇌ a trans-eicos-2-enoyl-[acp] + H2O | intracellular | 2.3.1.- | - | -
MNXR55552_i | H(+) + guanosine 3',5'-bis(diphosphate) + AMP ⇌ ATP + GDP(2-) | intracellular | 2.7.6.5 | MetaCyc_GHXV_1080_MONOMER | -
RXN-14063 | adenosylcobinamide + GTP ⇌ adenosylcobinamide phosphate(1-) + GDP(2-) + H(+) | intracellular | - | - | -
MNXR61609_i | H(+) + a purine diphosphate + adenosylcobinamide phosphate(1-) ⇌ a purine triphosphate + adenosylcobinamide | intracellular | 2.7.1.156 | MetaCyc_GHXV_1769_MONOMER | -
MNXR61842_i | H(+) + adenosylcobinamide + ADP + phosphate ⇌ 1-amino-propan-2-ol + ATP + adenosylcobyrate | intracellular | 6.3.1.10 | MetaCyc_GHXV_1764_MONOMER | -
MNXR63988_i | H2O + dGDP + an oxidized NrdH glutaredoxin-like protein ⇌ GDP(2-) + a reduced NrdH glutaredoxin-like protein | intracellular | 1.17.4.- | - | -
MNXR63987_i | H2O + dADP + an oxidized NrdH glutaredoxin-like protein ⇌ ADP + a reduced NrdH glutaredoxin-like protein | intracellular | 1.17.4.- | - | -
MNXR63986_i | UDP + a reduced NrdH glutaredoxin-like protein ⇌ H2O + dUDP + an oxidized NrdH glutaredoxin-like protein | intracellular | 1.17.4.- | - | -
MNXR62119_i | CDP + an oxidized NrdH glutaredoxin-like protein ⇌ H2O + dCDP + a reduced NrdH glutaredoxin-like protein | intracellular | 1.17.4.- | - | -
MNXR56444_i: 3'-Ribonucleotide phosphohydrolase | H2O + nucleoside 3'-phosphate ⇌ ribonucleoside + phosphate | intracellular | 3.1.3.31, 3.1.3.6 | MetaCyc_GHXV_1077_MONOMER | -
MNXR61727_i | H2O + a (1→4)-β-D-xylan ⇌ xylotetraose | intracellular | 3.2.1.8 | MetaCyc_GHXV_1668_MONOMER or MetaCyc_GHXV_1669_MONOMER | -
MNXR61705_i | H2O + xylotetraose ⇌ beta-D-xylose | intracellular | 3.2.1.37 | MetaCyc_GHXV_142_MONOMER | -
MNXR20567_i | H(+) + N-acetyl-D-glucosamine 6-phosphate + ADP ⇌ N-acetyl-beta-D-glucosamine + ATP | intracellular | 2.7.1.59 | MetaCyc_GHXV_729_MONOMER | -
MNXR23435_i | ethanol + phosphate ⇌ ethyl phosphate(2-) + H2O | intracellular | 3.1.3.1 | MetaCyc_GHXV_1626_MONOMER | -
MNXR24138_i | a DNA containing a apyrimidinic site ⇌ a damaged DNA pyrimidine | intracellular | 4.2.99.18 | MetaCyc_GHXV_621_MONOMER or MetaCyc_GHXV_1612_MONOMER | -
MNXR20028_i | a 3'-terminal unsaturated sugar + a 5'-phosphopolynucleotide ⇌ a DNA containing abasic site | intracellular | 4.2.99.18 | MetaCyc_GHXV_621_MONOMER or MetaCyc_GHXV_1612_MONOMER | -
MNXR2850_i | D-galacturonate ⇌ D-tagaturonate | intracellular | 5.3.1.12 | MetaCyc_GHXV_997_MONOMER | -
MNXR36979_i | N-acyl-D-glucosamine 6-phosphate ⇌ an N-acyl-D-mannosamine 6-phosphate | intracellular | 5.1.3.9 | MetaCyc_GHXV_333_MONOMER | -
RXN-14029 | a purine 2'-deoxyribonucleoside: + phosphate ⇌ purine nucleobase + 2-deoxy-alpha-D-ribose 1-phosphate(2-) | intracellular | - | MetaCyc_GHXV_923_MONOMER | -
MNXR37237_i | purine ribonucleoside + phosphate ⇌ alpha-D-ribose 1-phosphate(2-) + purine nucleobase | intracellular | 2.4.2.1 | MetaCyc_GHXV_923_MONOMER | -
MNXR37677_i | purine ribonucleoside + arsenate(2-) ⇌ ribose-1-arsenate + purine nucleobase | intracellular | 2.4.2.1 | MetaCyc_GHXV_923_MONOMER | -
MNXR62032_i | (S)-methylmalonyl-CoA ⇌ (R)-methylmalonyl-CoA | intracellular | 5.1.99.1 | MetaCyc_GHXV_302_MONOMER or MetaCyc_GHXV_1553_MONOMER | -
MNXR62033_i | (R)-methylmalonyl-CoA ⇌ succinyl-CoA | intracellular | 5.4.99.2 | MetaCyc_GHXV_935_MONOMER | -
MNXR61980_i | CoA + O-succinyl-L-homoserinate(1-) ⇌ L-homoserine zwitterion + succinyl-CoA | intracellular | 2.3.1.46 | MetaCyc_GHXV_257_MONOMER | -
MNXR20037_i | a cis-Δ3-decenoyl-[acp] ⇌ a trans-Δ2-decenoyl-[acp] | intracellular | 5.3.3.14 | - | -
MNXR20792_i | (S)-4,5-dihydroxypentane-2,3-dione ⇌ (2S,4S)-2-methyl-2,4-dihydroxydihydrofuran-3-one | intracellular | - | - | -
MNXR20794_i | H2O + (2S,4S)-2-methyl-2,4-dihydroxydihydrofuran-3-one ⇌ (2S,4S)-2-methyl-2,3,3,4-tetrahydroxytetrahydrofuran | intracellular | - | - | -
MNXR9196_i | a 16S rRNA pseudouridine516 ⇌ a 16S rRNA uridine516 | intracellular | 5.4.99.19 | MetaCyc_GHXV_1251_MONOMER | -
MNXR62124_i | (S)-4,5-dihydroxypentane-2,3-dione ⇌ (2R,4S)-2-methyl-2,4-dihydroxydihydrofuran-3-one | intracellular | - | - | -
MNXR62125_i | H2O + (2R,4S)-2-methyl-2,4-dihydroxydihydrofuran-3-one ⇌ (2R,4S)-2-methyltetrahydrofuran-2,3,3,4-tetrol | intracellular | - | - | -
MNXR63002_i | 2-Hydroxy-2,4-pentadienoate ⇌ (3Z)-2-oxopent-3-enoate | intracellular | - | - | -
MNXR37040_i: beta-Lactamhydrolase | beta-lactam + H2O ⇌ a substituted β-amino acid | intracellular | 3.5.2.6 | MetaCyc_GHXV_29_MONOMER | -
MNXR21745_i | a 23S rRNA pseudouridine955/2504/2580 ⇌ a 23S rRNA uridine955/2504/2580 | intracellular | 5.4.99.24 | MetaCyc_GHXV_613_MONOMER or MetaCyc_GHXV_1099_MONOMER | -
MNXR62606_i | H2O + Asn-tRNA(Asn) ⇌ 2 H(+) + L-asparagine zwitterion + tRNA(Asn) | intracellular | 3.1.1.29 | MetaCyc_GHXV_858_MONOMER | -
MNXR61873_i | H2O + N-substituted aminoacyl-tRNA ⇌ an N-substituted amino acid + polynucleotide | intracellular | 3.1.1.29 | MetaCyc_GHXV_858_MONOMER | -
MNXR36219_i | 2'-deoxynucleoside 5'-phosphate (0) + ADP ⇌ ATP + deoxyribonucleoside | intracellular | 2.7.1.145 | MetaCyc_GHXV_2058_MONOMER or MetaCyc_GHXV_2059_MONOMER | -
MNXR2316_i | (6R)-5,10-methenyltetrahydrofolate + ADP + phosphate ⇌ (6S)-5-formyltetrahydrofolate(2-) + ATP | intracellular | 6.3.3.2 | - | -
MNXR24190_i | a 3' half-tRNA molecule with a hydroxyl on its 5' end ⇌ a ligated tRNA | intracellular | 6.5.1.- | MetaCyc_GHXV_2053_MONOMER | -
MNXR63873_i | single-stranded DNA ⇌ a short RNA Segment | intracellular | 2.7.7.- | MetaCyc_GHXV_2001_MONOMER | -
MNXR24028_i | H2O + arsenite(1-) + an oxidized glutaredoxin ⇌ a reduced glutaredoxin + arsenate(2-) | intracellular | 1.20.4.1 | MetaCyc_GHXV_213_MONOMER | -
MNXR19579_i | H(+) + a protein N-phospho-L-histidine + ADP ⇌ ATP + a [protein]-L-histidine | intracellular | 2.7.13.3 | MetaCyc_GHXV_55_MONOMER or MetaCyc_GHXV_554_MONOMER or MetaCyc_GHXV_987_MONOMER | -
MNXR19655_i | DNA combined with exogenous DNA to form a recombinational junction ⇌ resolution of recombinational junction formation of two intact strands | intracellular | 3.1.22.4 | MetaCyc_GHXV_1713_MONOMER or MetaCyc_GHXV_209_MONOMER | -
MNXR52112_i | succinate(2-) + a menaquinone ⇌ a menaquinol + fumarate(2-) | intracellular | 1.3.5.4 | - | -
MNXR63934_i | protoporphyrinogen(2-) + 3 a menaquinone ⇌ 3 a menaquinol + Protoporphyrin | intracellular | 1.3.5.3 | - | -
MNXR22505_i | L-canavanine + fumarate(2-) ⇌ canavaninosuccinate | intracellular | 4.3.2.1 | MetaCyc_GHXV_1573_MONOMER | -
MNXR5448_i | H(+) + ADP + L-ribulose 5-phosphate(2-) ⇌ ATP + L-ribulose | intracellular | 2.7.1.16 | MetaCyc_GHXV_1144_MONOMER | -
MNXR5440_i | L-ribulose ⇌ L-arabinopyranose | intracellular | 5.3.1.4 | MetaCyc_GHXV_1158_MONOMER | -
MNXR9339_i | H2O + adenosylcobalamin 5'-phosphate ⇌ adenosylcobalamin + phosphate | intracellular | 3.1.3.73 | MetaCyc_GHXV_1917_MONOMER | -
MNXR61623_i | acetoacetate + butanoyl-CoA ⇌ butyrate + acetoacetyl-CoA | intracellular | 2.8.3.9 | - | -
BIOMASS_REACTION | glycine + L-tyrosine zwitterion + L-aspartate(1-) + L-lysinium(1+) + L-threonine zwitterion + L-isoleucine zwitterion + L-leucine zwitterion + L-valine zwitterion + L-argininium(1+) + L-asparagine zwitterion + glutamate(1-) + L-glutamine zwitterion + L-proline + L-histidine zwitterion + L-alanine zwitterion + L-serine + L-cysteine zwitterion + L-methionine zwitterion + L-phenylalanine + L-tryptophan zwitterion + AMP + GMP(3-) + CMP + UMP(2-) + dAMP + dGMP(2-) + dCMP(2-) + dTMP + glycogen + ATP → ADP + phosphate + biomass | biomass | - | - | -
MNXR19827_i | polypeptide ⇌ 2 polypeptide | intracellular | 3.4.11.-, 3.4.11.2, 3.4.21.- | MetaCyc_GHXV_218_MONOMER | -
MNXR15029_i | a pectate ⇌ a pectate + 4-(4-deoxy-alpha-D-gluc-4-enuronosyl)-D-galacturonate | intracellular | 4.2.2.9 | MetaCyc_GHXV_1417_MONOMER | -